L_lactis_3A (DriesClose/Validation-PaRMMoSaHN): PWY3O-1743
Organism: an organism or community that the file does not name
3 reactions and 2 genes.

1. ATP:D-mannose 6-phosphotransferase, EC 2.7.1.7
   ATP + D-Mannose → H+ + ADP + D-mannose-6-phosphate  (cytosol)
   Genes: EABAIN_11245

2. D-mannose-6-phosphate aldose-ketose-isomerase, EC 5.3.1.8
   D-mannose-6-phosphate ⇌ D-fructose-6-phosphate  (cytosol)
   Genes: EABAIN_04170

3. D-mannose-6-phosphate aldose-ketose-isomerase, EC 5.3.1.8
   D-mannose-6-phosphate ⇌ 6-O-phosphonato-beta-D-fructofuranose  (cytosol)
   Genes: EABAIN_04170